A KEGG organism pathway
Organism: Pseudomonas putida BIRD-1 (Prokaryotes > Bacteria > other Gammaproteobacteria > Pseudomonas) (part 2 of 2)
Projected from a reference pathway through KEGG orthologs, so not all of it need apply to this organism.

Reaction sequence 15
7. Cobalt-precorrin 5A => Cobalt-precorrin 5B. Cobalt-precorrin 5A + H2O <=> Cobalt-precorrin 5B + Acetaldehyde (R07772, EC 3.7.1.12). Catalysed by cobalt-precorrin 5A hydrolase: PPUBIRD1_2379; cobalt-precorrin 5A hydrolase / cobalt-factor III methyltransferase / precorrin-3B C17-methyltransferase: cobJ.
8. Cobalt-precorrin 5B => Cobalt-precorrin 6. Cobalt-precorrin 5B + S-Adenosyl-L-methionine <=> Cobalt-precorrin 6 + S-Adenosyl-L-homocysteine (R07773, EC 2.1.1.195). Catalysed by cobalt-precorrin-5B (C1)-methyltransferase: cbiD (PPUBIRD1_4618).
9. Cobalt-precorrin 6 => Cobalt-dihydro-precorrin 6. Cobalt-precorrin 6 + NADH + H+ <=> Cobalt-dihydro-precorrin 6 + NAD+ (R05812, EC 1.3.1.106). Catalysed by precorrin-6A/cobalt-precorrin-6A reductase: cobK (PPUBIRD1_4619).
10. Cobalt-dihydro-precorrin 6 => Cobalt-precorrin 7. Cobalt-dihydro-precorrin 6 + S-Adenosyl-L-methionine <=> Cobalt-precorrin 7 + S-Adenosyl-L-homocysteine + CO2 (R07774, EC 2.1.1.196). Catalysed by precorrin-6B C5,15-methyltransferase / cobalt-precorrin-6B C5,C15-methyltransferase: cobL (PPUBIRD1_4617).
11. Cobalt-precorrin 7 => Cobalt-precorrin 8. Cobalt-precorrin 7 + S-Adenosyl-L-methionine <=> Cobalt-precorrin 8 + S-Adenosyl-L-homocysteine (R07775, EC 2.1.1.289). Catalysed by precorrin-6B C5,15-methyltransferase / cobalt-precorrin-6B C5,C15-methyltransferase: cobL.
12. Cobalt-precorrin 8 <=> Cobyrinate (R05814, EC 5.4.99.60). Catalysed by precorrin-8X/cobalt-precorrin-8 methylmutase: cobH (PPUBIRD1_4615).
13. Cobyrinate => Cob(II)yrinate a,c diamide. Cobyrinate + 2 L-Glutamine + 2 ATP + 2 H2O <=> Cob(II)yrinate a,c diamide + 2 L-Glutamate + 2 ADP + 2 Orthophosphate (R05815, EC 6.3.5.11). Catalysed by cobyrinic acid a,c-diamide synthase: cobB (PPUBIRD1_3944).

Reaction sequence 16
1. Uroporphyrinogen III => Precorrin 2. Reaction R03194 (cysG, PPUBIRD1_3562, PPUBIRD1_0218), as in step 6 of reaction sequence 5.
2. Precorrin 2 => Precorrin 3A. S-Adenosyl-L-methionine + Precorrin 2 <=> S-Adenosyl-L-homocysteine + Precorrin 3A + H+ (R03948, EC 2.1.1.130). Catalysed by precorrin-2/cobalt-factor-2 C20-methyltransferase: PPUBIRD1_4614.
3. Precorrin 3A => Precorrin 3B. Precorrin 3A + Oxygen + NADH + H+ <=> Precorrin 3B + NAD+ + H2O (R05217, EC 1.14.13.83). Catalysed by precorrin-3B synthase: PPUBIRD1_4616.
4. Precorrin 3B => Precorrin 4. S-Adenosyl-L-methionine + Precorrin 3B <=> S-Adenosyl-L-homocysteine + Precorrin 4 (R05180, EC 2.1.1.131). Catalysed by cobalt-precorrin 5A hydrolase / cobalt-factor III methyltransferase / precorrin-3B C17-methyltransferase: cobJ.
5. Precorrin 4 => Precorrin 5. S-Adenosyl-L-methionine + Precorrin 4 <=> S-Adenosyl-L-homocysteine + Precorrin 5 (R05181, EC 2.1.1.133). Catalysed by precorrin-4/cobalt-precorrin-4 C11-methyltransferase: cobM.
6. Precorrin 5 => Precorrin 6X. Precorrin 6X + Acetate + S-Adenosyl-L-homocysteine <=> Precorrin 5 + S-Adenosyl-L-methionine + H2O (R05219, EC 2.1.1.152). Catalysed by precorrin-6A synthase: PPUBIRD1_1999.
7. Precorrin 6X => Precorrin 6Y. Precorrin 6Y + NADP+ <=> Precorrin 6X + NADPH + H+ (R05150, EC 1.3.1.54). Catalysed by precorrin-6A/cobalt-precorrin-6A reductase: cobK.
8. Precorrin 6Y => Precorrin 8X. 2 S-Adenosyl-L-methionine + Precorrin 6Y <=> 2 S-Adenosyl-L-homocysteine + Precorrin 8X + CO2 (R05149, EC 2.1.1.132). Catalysed by precorrin-6B C5,15-methyltransferase / cobalt-precorrin-6B C5,C15-methyltransferase: cobL.
9. Precorrin 8X <=> Hydrogenobyrinate (R05177, EC 5.4.99.61). Catalysed by precorrin-8X/cobalt-precorrin-8 methylmutase: cobH.
10. Hydrogenobyrinate => Hydrogenobyrinate a,c diamide. Hydrogenobyrinate + 2 L-Glutamine + 2 ATP + 2 H2O <=> Hydrogenobyrinate a,c diamide + 2 Orthophosphate + 2 L-Glutamate + 2 ADP (R05224, EC 6.3.5.9). Catalysed by cobyrinic acid a,c-diamide synthase: cobB.
11. Hydrogenobyrinate a,c diamide => Cob(II)yrinate a,c diamide. Hydrogenobyrinate a,c diamide + Cobalt ion + ATP + H2O <=> Cob(II)yrinate a,c diamide + Orthophosphate + ADP + H+ (R05227, EC 6.6.1.2). Catalysed by cobaltochelatase CobN: cobN (PPUBIRD1_2289), cobN_2 (PPUBIRD1_2290).

Reaction sequence 17 (genes listed for only part of it)
1. Malonyl-[acyl-carrier protein] => Malonyl-[acp] methyl ester. S-Adenosyl-L-methionine + Malonyl-[acyl-carrier protein] <=> S-Adenosyl-L-homocysteine + Malonyl-[acp] methyl ester (R09543, EC 2.1.1.197). Catalysed by malonyl-CoA O-methyltransferase: PPUBIRD1_0402.
2. Malonyl-[acp] methyl ester => 3-Ketoglutaryl-[acp] methyl ester. Malonyl-[acp] methyl ester + Malonyl-[acyl-carrier protein] <=> 3-Ketoglutaryl-[acp] methyl ester + CO2 + Acyl-carrier protein (R10115, EC 2.3.1.179, 2.3.1.41). Catalysed by 3-oxoacyl-[acyl-carrier-protein] synthase I: PPUBIRD1_1677; 3-oxoacyl-[acyl-carrier-protein] synthase II: PPUBIRD1_2461, PPUBIRD1_2919, PPUBIRD1_2920, PPUBIRD1_3707.
3. 3-Ketoglutaryl-[acp] methyl ester => 3-Hydroxyglutaryl-[acp] methyl ester. 3-Ketoglutaryl-[acp] methyl ester + NADPH + H+ <=> 3-Hydroxyglutaryl-[acp] methyl ester + NADP+ (R10116, EC 1.1.1.100). Catalysed by 3-oxoacyl-[acyl-carrier protein] reductase: fabG (PPUBIRD1_0631), PPUBIRD1_0764, PPUBIRD1_2441, PPUBIRD1_2917, PPUBIRD1_3142, fabG_2 (PPUBIRD1_3709), fabG_3 (PPUBIRD1_3761).
4. 3-Hydroxyglutaryl-[acp] methyl ester => Enoylglutaryl-[acp] methyl ester. 3-Hydroxyglutaryl-[acp] methyl ester <=> Enoylglutaryl-[acp] methyl ester + H2O (R10117, EC 4.2.1.59). Catalysed by 3-hydroxyacyl-[acyl-carrier-protein] dehydratase: fabZ (PPUBIRD1_4013).
5. Enoylglutaryl-[acp] methyl ester => Glutaryl-[acp] methyl ester. Reaction R10118. No gene is listed for this step.
6. Glutaryl-[acp] methyl ester => 3-Ketopimeloyl-[acp] methyl ester. Glutaryl-[acp] methyl ester + Malonyl-[acyl-carrier protein] <=> 3-Ketopimeloyl-[acp] methyl ester + CO2 + Acyl-carrier protein (R10119, EC 2.3.1.179, 2.3.1.41). Catalysed by 3-oxoacyl-[acyl-carrier-protein] synthase I: PPUBIRD1_1677; 3-oxoacyl-[acyl-carrier-protein] synthase II: PPUBIRD1_2461, PPUBIRD1_2919, PPUBIRD1_2920, PPUBIRD1_3707.
7. 3-Ketopimeloyl-[acp] methyl ester => 3-Hydroxypimeloyl-[acp] methyl ester. 3-Ketopimeloyl-[acp] methyl ester + NADPH + H+ <=> 3-Hydroxypimeloyl-[acp] methyl ester + NADP+ (R10120, EC 1.1.1.100). Catalysed by 3-oxoacyl-[acyl-carrier protein] reductase: fabG, PPUBIRD1_0764, PPUBIRD1_2441, PPUBIRD1_2917, PPUBIRD1_3142, fabG_2, fabG_3.
8. 3-Hydroxypimeloyl-[acp] methyl ester => Enoylpimeloyl-[acp] methyl ester. 3-Hydroxypimeloyl-[acp] methyl ester <=> Enoylpimeloyl-[acp] methyl ester + H2O (R10121, EC 4.2.1.59). Catalysed by 3-hydroxyacyl-[acyl-carrier-protein] dehydratase: fabZ.
9. Enoylpimeloyl-[acp] methyl ester => Pimeloyl-[acyl-carrier protein] methyl ester. Reaction R10122. No gene is listed for this step.
10. Pimeloyl-[acyl-carrier protein] methyl ester => Pimeloyl-[acyl-carrier protein]. Pimeloyl-[acyl-carrier protein] methyl ester + H2O <=> Pimeloyl-[acyl-carrier protein] + Methanol (R09725, EC 3.1.1.85). Catalysed by pimeloyl-[acyl-carrier protein] methyl ester esterase: bioH (PPUBIRD1_0401).

Reaction sequence 18 (genes listed for only part of it)
1. GTP => 2,5-Diamino-6-(5-phospho-D-ribosylamino)pyrimidin-4(3H)-one. Reaction R00425 (ribA, ribBA, PPUBIRD1_1966), as in step 1 of reaction sequence 3.
2. 2,5-Diamino-6-(5-phospho-D-ribosylamino)pyrimidin-4(3H)-one => Dihydroneopterin phosphate. Reaction R11072. No gene is listed for this step.
3. Dihydroneopterin phosphate => 7,8-Dihydroneopterin. Reaction R04621. No gene is listed for this step.
4. 7,8-Dihydroneopterin => 6-(Hydroxymethyl)-7,8-dihydropterin. 7,8-Dihydroneopterin <=> Glycolaldehyde + 6-(Hydroxymethyl)-7,8-dihydropterin (R03504, EC 4.1.2.25). Catalysed by 7,8-dihydroneopterin aldolase/epimerase/oxygenase: folB (PPUBIRD1_0430).
5. 6-(Hydroxymethyl)-7,8-dihydropterin => 6-Hydroxymethyl-7,8-dihydropterin diphosphate. ATP + 6-(Hydroxymethyl)-7,8-dihydropterin <=> AMP + 6-Hydroxymethyl-7,8-dihydropterin diphosphate (R03503, EC 2.7.6.3). Catalysed by 2-amino-4-hydroxy-6-hydroxymethyldihydropteridine diphosphokinase: PPUBIRD1_0431, folK (PPUBIRD1_4399).
6. From the product of step 4: 6-(Hydroxymethyl)-7,8-dihydropterin => Dihydropteroate. 6-(Hydroxymethyl)-7,8-dihydropterin + 4-Aminobenzoate <=> Dihydropteroate + H2O (R03066, EC 2.5.1.15). Catalysed by dihydropteroate synthase: folP (PPUBIRD1_4419).
7. From the product of step 5: 6-Hydroxymethyl-7,8-dihydropterin diphosphate => Dihydropteroate. 6-Hydroxymethyl-7,8-dihydropterin diphosphate + 4-Aminobenzoate <=> Diphosphate + Dihydropteroate (R03067, EC 2.5.1.15). Catalysed by dihydropteroate synthase: folP.
8. Dihydropteroate => Dihydrofolate. ATP + Dihydropteroate + L-Glutamate <=> ADP + Orthophosphate + Dihydrofolate (R02237, EC 6.3.2.12, 6.3.2.17). Catalysed by dihydrofolate synthase / folylpolyglutamate synthase: folC (PPUBIRD1_3673).
9. Dihydrofolate <=> Tetrahydrofolate. Tetrahydrofolate + NAD+ <=> Dihydrofolate + NADH + H+ (R00936, EC 1.5.1.3). Catalysed by dihydrofolate reductase: PPUBIRD1_4922. Alternatively: Tetrahydrofolate + NADP+ <=> Dihydrofolate + NADPH + H+ (R00939, EC 1.5.1.3). Catalysed by dihydrofolate reductase: PPUBIRD1_4922.

Reaction sequence 19 (genes listed for only part of it)
1. Sulfur-carrier protein => Adenylyl-[sulfur-carrier protein]. Reaction R07459. No gene is listed for this step.
2. Adenylyl-[sulfur-carrier protein] => Thiocarboxy-[sulfur-carrier protein]. [Enzyme]-S-sulfanylcysteine + Adenylyl-[sulfur-carrier protein] + Reduced acceptor <=> AMP + Thiocarboxy-[sulfur-carrier protein] + [Enzyme]-cysteine + Acceptor (R07461, EC 2.8.1.4). Catalysed by tRNA uracil 4-sulfurtransferase: thiI (PPUBIRD1_4834).
3. New starting compound: Glycine => Iminoglycine. Glycine + Oxygen <=> Iminoglycine + Hydrogen peroxide (R07463, EC 1.4.3.19). Catalysed by glycine oxidase: PPUBIRD1_0663.
4. 1-Deoxy-D-xylulose 5-phosphate + Iminoglycine + Thiocarboxy-[sulfur-carrier protein] => 2-[(2R,5Z)-2-Carboxy-4-methylthiazol-5(2H)-ylidene]ethyl phosphate. 1-Deoxy-D-xylulose 5-phosphate + Iminoglycine + Thiocarboxy-[sulfur-carrier protein] <=> 2-[(2R,5Z)-2-Carboxy-4-methylthiazol-5(2H)-ylidene]ethyl phosphate + Sulfur-carrier protein + 2 H2O (R10247, EC 2.8.1.10). Catalysed by thiazole synthase: thiG (PPUBIRD1_4893).
5. 2-[(2R,5Z)-2-Carboxy-4-methylthiazol-5(2H)-ylidene]ethyl phosphate => 2-(2-Carboxy-4-methylthiazol-5-yl)ethyl phosphate. Reaction R09977. No gene is listed for this step.
6. New starting compound: Aminoimidazole ribotide => 4-Amino-2-methyl-5-(phosphooxymethyl)pyrimidine. Aminoimidazole ribotide + S-Adenosyl-L-methionine <=> 4-Amino-2-methyl-5-(phosphooxymethyl)pyrimidine + 5'-Deoxyadenosine + L-Methionine + Formate + CO (R03472, EC 4.1.99.17). Catalysed by phosphomethylpyrimidine synthase: thiC (PPUBIRD1_4709).
7. 4-Amino-2-methyl-5-(phosphooxymethyl)pyrimidine => 4-Amino-5-hydroxymethyl-2-methylpyrimidine diphosphate. ATP + 4-Amino-2-methyl-5-(phosphooxymethyl)pyrimidine <=> ADP + 4-Amino-5-hydroxymethyl-2-methylpyrimidine diphosphate (R04509, EC 2.7.4.7). Catalysed by hydroxymethylpyrimidine/phosphomethylpyrimidine kinase: thiD (PPUBIRD1_4565).
8. 4-Amino-5-hydroxymethyl-2-methylpyrimidine diphosphate + 2-(2-Carboxy-4-methylthiazol-5-yl)ethyl phosphate => Thiamin monophosphate. 4-Amino-5-hydroxymethyl-2-methylpyrimidine diphosphate + 2-(2-Carboxy-4-methylthiazol-5-yl)ethyl phosphate <=> Thiamin monophosphate + Diphosphate + CO2 (R10712, EC 2.5.1.3). Catalysed by thiamine-phosphate pyrophosphorylase: thiE (PPUBIRD1_4566).
9. Thiamin monophosphate => Thiamin diphosphate. ATP + Thiamin monophosphate <=> ADP + Thiamin diphosphate (R00617, EC 2.7.4.16). Catalysed by thiamine-monophosphate kinase: thiL (PPUBIRD1_0560).

Reaction sequence 20
1. L-Glutamine => Carbamoyl phosphate. 2 ATP + L-Glutamine + HCO3- + H2O <=> 2 ADP + Orthophosphate + L-Glutamate + Carbamoyl phosphate (R00575, EC 6.3.5.5). Catalysed by carbamoyl-phosphate synthase large subunit: carB (PPUBIRD1_4425); carbamoyl-phosphate synthase small subunit: PPUBIRD1_4426.
2. Carbamoyl phosphate => N-Carbamoyl-L-aspartate. Carbamoyl phosphate + L-Aspartate <=> Orthophosphate + N-Carbamoyl-L-aspartate (R01397, EC 2.1.3.2). Catalysed by aspartate carbamoyltransferase catalytic subunit: pyrB (PPUBIRD1_4786).
3. N-Carbamoyl-L-aspartate => (S)-Dihydroorotate. (S)-Dihydroorotate + H2O <=> N-Carbamoyl-L-aspartate (R01993, EC 3.5.2.3). Catalysed by dihydroorotase: pyrC (PPUBIRD1_1136), pyrC_2 (PPUBIRD1_4787).
4. (S)-Dihydroorotate => Orotate. (S)-Dihydroorotate + Quinone <=> Orotate + Hydroquinone (R01868, EC 1.3.5.2). Catalysed by dihydroorotate dehydrogenase: pyrD (PPUBIRD1_3557).
5. Orotate + 5-Phospho-alpha-D-ribose 1-diphosphate => Orotidine 5'-phosphate. Orotidine 5'-phosphate + Diphosphate <=> Orotate + 5-Phospho-alpha-D-ribose 1-diphosphate (R01870, EC 2.4.2.10). Catalysed by orotate phosphoribosyltransferase: pyrE (PPUBIRD1_5084).
6. Orotidine 5'-phosphate => UMP. Orotidine 5'-phosphate <=> UMP + CO2 (R00965, EC 4.1.1.23). Catalysed by orotidine-5'-phosphate decarboxylase: pyrF (PPUBIRD1_3797).

Reaction sequence 21 (genes listed for only part of it)
1. L-Valine <=> 3-Methyl-2-oxobutanoic acid. L-Valine + 2-Oxoglutarate <=> 3-Methyl-2-oxobutanoic acid + L-Glutamate (R01214, EC 2.6.1.42). Catalysed by branched-chain amino acid aminotransferase: PPUBIRD1_2284.
2. 3-Methyl-2-oxobutanoic acid => 2-Dehydropantoate. 5,10-Methylenetetrahydrofolate + 3-Methyl-2-oxobutanoic acid + H2O <=> Tetrahydrofolate + 2-Dehydropantoate (R01226, EC 2.1.2.11). Catalysed by 3-methyl-2-oxobutanoate hydroxymethyltransferase: panB (PPUBIRD1_4400).
3. 2-Dehydropantoate => (R)-Pantoate. (R)-Pantoate + NADP+ <=> 2-Dehydropantoate + NADPH + H+ (R02472, EC 1.1.1.169). Catalysed by 2-dehydropantoate 2-reductase: PPUBIRD1_2689, PPUBIRD1_3361, PPUBIRD1_4211.
4. New starting compound: L-Aspartate => beta-Alanine. Reaction R00489. No gene is listed for this step.
5. (R)-Pantoate + beta-Alanine => Pantothenate. ATP + (R)-Pantoate + beta-Alanine <=> AMP + Diphosphate + Pantothenate (R02473, EC 6.3.2.1). Catalysed by pantoate--beta-alanine ligase: panC (PPUBIRD1_4401).

Reaction sequence 22 (genes listed for only part of it)
1. Tetrahydrofolate => 5,10-Methylenetetrahydrofolate. 5,10-Methylenetetrahydrofolate + Glycine + H2O <=> Tetrahydrofolate + L-Serine (R00945, EC 2.1.2.1). Catalysed by glycine hydroxymethyltransferase: glyA (PPUBIRD1_0353), glyA_2 (PPUBIRD1_0711).
2. 5,10-Methylenetetrahydrofolate <=> 5,10-Methenyltetrahydrofolate. 5,10-Methylenetetrahydrofolate + NADP+ <=> 5,10-Methenyltetrahydrofolate + NADPH (R01220, EC 1.5.1.5). Catalysed by methylenetetrahydrofolate dehydrogenase (NADP+) / methenyltetrahydrofolate cyclohydrolase: PPUBIRD1_3388.
3. 5,10-Methenyltetrahydrofolate <=> 10-Formyltetrahydrofolate. 5,10-Methenyltetrahydrofolate + H2O <=> 10-Formyltetrahydrofolate + H+ (R01655, EC 3.5.4.9). Catalysed by methylenetetrahydrofolate dehydrogenase (NADP+) / methenyltetrahydrofolate cyclohydrolase: PPUBIRD1_3388.
4. 10-Formyltetrahydrofolate => Tetrahydrofolate. Reaction R00943. No gene is listed for this step.

Further reactions
- Demethylmenaquinol => Menaquinol. Demethylmenaquinol + S-Adenosyl-L-methionine <=> Menaquinol + S-Adenosyl-L-homocysteine (R09736, EC 2.1.1.163). Catalysed by demethylmenaquinone methyltransferase / 2-methoxy-6-polyprenyl-1,4-benzoquinol methylase: ubiE.
- Coproporphyrin III => Fe-coproporphyrin III. Fe-coproporphyrin III + 2 H+ <=> Coproporphyrin III + Fe2+ (R11329, EC 4.99.1.9). Catalysed by protoporphyrin/coproporphyrin ferrochelatase: hemH.
- D-Glucose 1-phosphate => UDP-glucose. UTP + D-Glucose 1-phosphate <=> Diphosphate + UDP-glucose (R00289, EC 2.7.7.9). Catalysed by UTP--glucose-1-phosphate uridylyltransferase: galU (PPUBIRD1_1959).
- UDP-glucose => UDP-glucuronate. UDP-glucose + H2O + 2 NAD+ <=> UDP-glucuronate + 2 NADH + 2 H+ (R00286, EC 1.1.1.22). Catalysed by UDPglucose 6-dehydrogenase: PPUBIRD1_2809.
- 3-Aminopropanal => beta-Alanine. 3-Aminopropanal + NAD+ + H2O <=> beta-Alanine + NADH + H+ (R00904, EC 1.2.1.3). Catalysed by aldehyde dehydrogenase (NAD+): PPUBIRD1_2101.
- 8-Amino-7-(carboxyamino)nonanoate => Dethiobiotin. 8-Amino-7-(carboxyamino)nonanoate + ATP <=> Dethiobiotin + ADP + Orthophosphate (R12934, EC 6.3.3.3). Catalysed by dethiobiotin synthetase: bioD.
- Chorismate => 4-Amino-4-deoxychorismate. Chorismate + L-Glutamine <=> 4-Amino-4-deoxychorismate + L-Glutamate (R01716, EC 2.6.1.85). Catalysed by para-aminobenzoate synthetase component I: PPUBIRD1_3357.
- 4-Amino-4-deoxychorismate => 4-Aminobenzoate. 4-Amino-4-deoxychorismate <=> 4-Aminobenzoate + Pyruvate (R05553, EC 4.1.3.38). Catalysed by 4-amino-4-deoxychorismate lyase: PPUBIRD1_3706.
- Phylloquinone => Phylloquinol. Phylloquinone + NADH + H+ <=> Phylloquinol + NAD+ (R03816, EC 1.6.5.2). Catalysed by NAD(P)H dehydrogenase (quinone): PPUBIRD1_2042, PPUBIRD1_2911, PPUBIRD1_3259; NAD(P)H dehydrogenase (quinone): wrbA (PPUBIRD1_3972).
- Heme => Heme O. Heme + H2O + trans,trans-Farnesyl diphosphate <=> Heme O + Diphosphate (R07411, EC 2.5.1.141). Catalysed by heme o synthase: PPUBIRD1_0138, cyoE (PPUBIRD1_0860).
- Heme O => Heme A. Heme O + H2O + 2 Acceptor <=> Heme A + 2 Reduced acceptor (R07412, EC 1.17.99.9). Catalysed by heme a synthase: PPUBIRD1_0137.
- GTP => 7,8-Dihydroneopterin 3'-triphosphate. GTP + H2O <=> 7,8-Dihydroneopterin 3'-triphosphate + Formate (R00424, EC 3.5.4.16). Catalysed by GTP cyclohydrolase IA: PPUBIRD1_3173, folE (PPUBIRD1_3789); GTP cyclohydrolase IB: PPUBIRD1_2433.
- 7,8-Dihydroneopterin 3'-triphosphate => 6-Pyruvoyltetrahydropterin. 7,8-Dihydroneopterin 3'-triphosphate <=> 6-Pyruvoyltetrahydropterin + Triphosphate (R04286, EC 4.2.3.12). Catalysed by 6-pyruvoyltetrahydropterin/6-carboxytetrahydropterin synthase: PPUBIRD1_3344.
- 4-Methyl-5-(2-phosphooxyethyl)thiazole + 4-Amino-5-hydroxymethyl-2-methylpyrimidine diphosphate => Thiamin monophosphate. 4-Amino-5-hydroxymethyl-2-methylpyrimidine diphosphate + 4-Methyl-5-(2-phosphooxyethyl)thiazole <=> Diphosphate + Thiamin monophosphate (R03223, EC 2.5.1.3). Catalysed by thiamine-phosphate pyrophosphorylase: thiE.
- Menaquinone => Menaquinol. Menaquinone + H+ + NADH <=> Menaquinol + NAD+ (R02964, EC 1.6.5.2). Catalysed by NAD(P)H dehydrogenase (quinone): PPUBIRD1_2042, PPUBIRD1_2911, PPUBIRD1_3259; NAD(P)H dehydrogenase (quinone): wrbA.
- NAD+ => NADP+. ATP + NAD+ <=> ADP + NADP+ (R00104, EC 2.7.1.23). Catalysed by NAD+ kinase: ppnK (PPUBIRD1_3639).
- Dihydrofolate <=> Folate. Dihydrofolate + NAD+ <=> Folate + NADH + H+ (R02235, EC 1.5.1.3). Catalysed by dihydrofolate reductase: PPUBIRD1_4922.
- Folate => Tetrahydrofolate. Tetrahydrofolate + 2 NAD+ <=> Folate + 2 NADH + 2 H+ (R00937, EC 1.5.1.3). Catalysed by dihydrofolate reductase: PPUBIRD1_4922.
- Tetrahydrofolate <=> THF-L-glutamate. ATP + Tetrahydrofolate + L-Glutamate <=> ADP + Orthophosphate + THF-L-glutamate (R00942, EC 6.3.2.17). Catalysed by dihydrofolate synthase / folylpolyglutamate synthase: folC.
- Folate => Tetrahydrofolate. Tetrahydrofolate + 2 NADP+ <=> Folate + 2 NADPH + 2 H+ (R00940, EC 1.5.1.3). Catalysed by dihydrofolate reductase: PPUBIRD1_4922.
- Dihydrofolate <=> Folate. Dihydrofolate + NADP+ <=> Folate + NADPH + H+ (R02236, EC 1.5.1.3). Catalysed by dihydrofolate reductase: PPUBIRD1_4922.
- Thiamine => 5-(2-Hydroxyethyl)-4-methylthiazole + 4-Amino-5-hydroxymethyl-2-methylpyrimidine. Thiamine + H2O <=> 4-Amino-5-hydroxymethyl-2-methylpyrimidine + 5-(2-Hydroxyethyl)-4-methylthiazole + H+ (R02133, EC 3.5.99.2). Catalysed by thiaminase (transcriptional activator TenA): PPUBIRD1_2552, PPUBIRD1_2553.
- 4-Amino-5-hydroxymethyl-2-methylpyrimidine => 4-Amino-2-methyl-5-(phosphooxymethyl)pyrimidine. ATP + 4-Amino-5-hydroxymethyl-2-methylpyrimidine <=> ADP + 4-Amino-2-methyl-5-(phosphooxymethyl)pyrimidine (R03471, EC 2.7.1.49). Catalysed by hydroxymethylpyrimidine/phosphomethylpyrimidine kinase: thiD.
- Enzyme N6-(dihydrolipoyl)lysine <=> Enzyme N6-(lipoyl)lysine. Enzyme N6-(dihydrolipoyl)lysine + NAD+ <=> Enzyme N6-(lipoyl)lysine + NADH + H+ (R07618, EC 1.8.1.4). Catalysed by dihydrolipoyl dehydrogenase: lpd3 (PPUBIRD1_0036), lpdV (PPUBIRD1_1438), lpdG (PPUBIRD1_1665).
- Pyridoxal <=> Pyridoxal phosphate. ATP + Pyridoxal <=> ADP + Pyridoxal phosphate (R00174, EC 2.7.1.35). Catalysed by pyridoxine kinase: PPUBIRD1_0026.
- L-Methionine => S-Adenosyl-L-methionine. Orthophosphate + Diphosphate + S-Adenosyl-L-methionine <=> ATP + L-Methionine + H2O (R00177, EC 2.5.1.6). Catalysed by S-adenosylmethionine synthetase: metK (PPUBIRD1_4751).
- Nicotinamide => Nicotinate. Nicotinamide + H2O <=> Nicotinate + Ammonia (R01268, EC 3.5.1.19). Catalysed by nicotinamidase/pyrazinamidase: PPUBIRD1_2129.
- Nicotinate => Nicotinate D-ribonucleotide. Nicotinate D-ribonucleotide + Diphosphate + ADP + Orthophosphate <=> Nicotinate + 5-Phospho-alpha-D-ribose 1-diphosphate + ATP + H2O + H+ (R01724, EC 6.3.4.21). Catalysed by nicotinate phosphoribosyltransferase: PPUBIRD1_2128, pncB (PPUBIRD1_4656).
- Cob(I)alamin => Cobamide coenzyme. ATP + Cob(I)alamin <=> Triphosphate + Cobamide coenzyme (R01492, EC 2.5.1.17). Catalysed by cob(I)alamin adenosyltransferase: PPUBIRD1_4213; cob(I)alamin adenosyltransferase: cobO.
- Pyridoxine <=> Pyridoxine phosphate. ATP + Pyridoxine <=> ADP + Pyridoxine phosphate (R01909, EC 2.7.1.35). Catalysed by pyridoxine kinase: PPUBIRD1_0026.
- 3-(4-Hydroxyphenyl)pyruvate => Homogentisate. 3-(4-Hydroxyphenyl)pyruvate + Oxygen <=> Homogentisate + CO2 (R02521, EC 1.13.11.27). Catalysed by 4-hydroxyphenylpyruvate dioxygenase: PPUBIRD1_2355.
- L-Cysteine => [Enzyme]-S-sulfanylcysteine. [Enzyme]-cysteine + L-Cysteine <=> [Enzyme]-S-sulfanylcysteine + L-Alanine (R07460, EC 2.8.1.7). Catalysed by cysteine desulfurase: iscS (PPUBIRD1_0893), PPUBIRD1_3247.
- Reduced FMN => Dimethylbenzimidazole. Reduced FMN + Oxygen <=> Dimethylbenzimidazole + D-Erythrose 4-phosphate + H2O (R09083, EC 1.13.11.79). Catalysed by 5,6-dimethylbenzimidazole synthase: PPUBIRD1_3943.
- 7,8-Dihydrobiopterin => Tetrahydrobiopterin. Tetrahydrobiopterin + NADP+ <=> 7,8-Dihydrobiopterin + NADPH + H+ (R11765, EC 1.5.1.3). Catalysed by dihydrofolate reductase: PPUBIRD1_4922.
- THF-polyglutamate <=> THF-polyglutamate. ATP + THF-polyglutamate(n) + L-Glutamate <=> ADP + Orthophosphate + THF-polyglutamate(n+1) (R04241, EC 6.3.2.17). Catalysed by dihydrofolate synthase / folylpolyglutamate synthase: folC.

The pathway described above: Biosynthesis of cofactors - Pseudomonas putida BIRD-1
KEGG pathway ppb01240

Modules complete in this genome
- Riboflavin biosynthesis, plants and bacteria, GTP => riboflavin/FMN/FAD (M00125)
- Adenine ribonucleotide biosynthesis, IMP => ADP,ATP (M00049)
- Pyrimidine ribonucleotide biosynthesis, UMP => UDP/UTP,CDP/CTP (M00052)
- NAD biosynthesis, aspartate => quinolinate => NAD (M00115)
- Ubiquinone biosynthesis, prokaryotes, chorismate (+ polyprenyl-PP) => ubiquinol (M00117)
- Glutathione biosynthesis, glutamate => glutathione (M00118)
- Coenzyme A biosynthesis, pantothenate => CoA (M00120)
- Heme biosynthesis, plants and bacteria, glutamate => heme (M00121)
- Cobalamin biosynthesis, cobyrinate a,c-diamide => cobalamin (M00122)
- Biotin biosynthesis, pimeloyl-ACP/CoA => biotin (M00123)
- Pyridoxal phosphate biosynthesis, erythrose-4P => pyridoxal-P (M00124)
- Siroheme biosynthesis, glutamyl-tRNA => siroheme (M00846)
- Lipoic acid biosynthesis, plants and bacteria, octanoyl-ACP => dihydrolipoyl-E2/H (M00881)
- Molybdenum cofactor biosynthesis, GTP => molybdenum cofactor (M00880)
